A KEGG organism pathway
Organism: Neisseria flavescens (Prokaryotes > Bacteria > Betaproteobacteria > Neisseria) (part 2 of 2)
The steps and any description are KEGG's general ones. This genome's genes are matched to them by orthology.

## Further reactions
Anthraniloyl-CoA <=> 2-Methylquinolin-4-ol. Anthraniloyl-CoA + 2 Malonyl-CoA <=> 2-Methylquinolin-4-ol + 3 CO2 + 3 CoA (R12049, EC 2.3.1.-). Catalysed by acyl carrier protein: FAH67_03240, FAH67_03245, FAH67_08165, acpP (FAH67_09225).
Indoleglycerol phosphate <=> Indole. Indoleglycerol phosphate <=> Indole + D-Glyceraldehyde 3-phosphate (R02340, EC 4.2.1.20). Catalysed by tryptophan synthase alpha chain: FAH67_02010; tryptophan synthase beta chain: trpB.
L-Methionine <=> S-Adenosyl-L-methionine. Orthophosphate + Diphosphate + S-Adenosyl-L-methionine <=> ATP + L-Methionine + H2O (R00177, EC 2.5.1.6). Catalysed by S-adenosylmethionine synthetase: FAH67_00740.
Amylose <=> Starch (R02110, EC 2.4.1.18). Catalysed by 1,4-alpha-glucan branching enzyme: glgB (FAH67_02130).
Prephenate <=> L-Arogenate. Oxaloacetate + L-Arogenate <=> L-Aspartate + Prephenate (R01731, EC 2.6.1.57). Catalysed by aromatic-amino-acid transaminase: FAH67_06560.
L-Arogenate <=> L-Phenylalanine. L-Arogenate <=> L-Phenylalanine + H2O + CO2 (R00691, EC 4.2.1.51). Catalysed by chorismate mutase / prephenate dehydratase: pheA.
L-Glutamate + L-Cysteine => gamma-L-Glutamyl-L-cysteine. ATP + L-Glutamate + L-Cysteine <=> ADP + Orthophosphate + gamma-L-Glutamyl-L-cysteine (R00894, EC 6.3.2.2). Catalysed by glutamate---cysteine ligase: gshA (FAH67_03775).
trans,trans-Farnesyl diphosphate <=> di-trans,poly-cis-Undecaprenyl diphosphate. trans,trans-Farnesyl diphosphate + 8 Isopentenyl diphosphate <=> di-trans,poly-cis-Undecaprenyl diphosphate + 8 Diphosphate (R06447, EC 2.5.1.31). Catalysed by undecaprenyl diphosphate synthase: FAH67_08795.
trans,trans-Farnesyl diphosphate <=> all-trans-Octaprenyl diphosphate. trans,trans-Farnesyl diphosphate + 5 Isopentenyl diphosphate <=> all-trans-Octaprenyl diphosphate + 5 Diphosphate (R09248, EC 2.5.1.90). Catalysed by octaprenyl-diphosphate synthase: ispB (FAH67_00355).
Acyl-carrier protein + Malonyl-CoA <=> Malonyl-[acyl-carrier protein]. Malonyl-CoA + Acyl-carrier protein <=> CoA + Malonyl-[acyl-carrier protein] (R01626, EC 2.3.1.39). Catalysed by [acyl-carrier-protein] S-malonyltransferase: fabD (FAH67_11370).
Acetyl-CoA <=> Malonyl-CoA. ATP + Acetyl-CoA + HCO3- <=> ADP + Orthophosphate + Malonyl-CoA (R00742, EC 6.4.1.2). Catalysed by acetyl-CoA carboxylase, biotin carboxylase subunit: accC (FAH67_10860); acetyl-CoA carboxylase carboxyl transferase subunit alpha: FAH67_04520; acetyl-CoA carboxylase carboxyl transferase subunit beta: FAH67_02015; acetyl-CoA carboxylase biotin carboxyl carrier protein: FAH67_10870.
Acetaldehyde <=> Acetate. Acetaldehyde + NAD+ + H2O <=> Acetate + NADH + H+ (R00710, EC 1.2.1.3). Catalysed by aldehyde dehydrogenase (NAD+): FAH67_06180.
Malonyl-CoA <=> Dodecanoyl-[acyl-carrier protein]. Malonyl-CoA + Acetyl-CoA <=> Dodecanoyl-[acyl-carrier protein] (R11671). Catalysed by 3-oxoacyl-[acyl-carrier protein] reductase: fabG (FAH67_03265), fabG (FAH67_11360); enoyl-[acyl-carrier protein] reductase I: fabI (FAH67_09190); [acyl-carrier-protein] S-malonyltransferase: fabD.
L-Aspartate <=> Oxaloacetate. L-Aspartate + 2-Oxoglutarate <=> Oxaloacetate + L-Glutamate (R00355, EC 2.6.1.1). Catalysed by aspartate aminotransferase: FAH67_06520.
Pyruvate <=> Phosphoenolpyruvate. ATP + Pyruvate + H2O <=> AMP + Phosphoenolpyruvate + Orthophosphate (R00199, EC 2.7.9.2). Catalysed by pyruvate, water dikinase: ppsA (FAH67_05930).
Pyruvate <=> Phosphoenolpyruvate. ATP + Pyruvate <=> ADP + Phosphoenolpyruvate (R00200, EC 2.7.1.40). Catalysed by pyruvate kinase: pyk (FAH67_09780).
Pyruvate <=> Acetyl-CoA. Pyruvate + CoA + NAD+ <=> Acetyl-CoA + CO2 + NADH + H+ (R00209, EC 1.2.1.104). Catalysed by pyruvate dehydrogenase E1 component: aceE (FAH67_04345); dihydrolipoyl dehydrogenase: lpdA, FAH67_05435; pyruvate dehydrogenase E2 component (dihydrolipoyllysine-residue acetyltransferase): aceF (FAH67_04350).
4-Coumarate <=> 4-Hydroxystyrene. 4-Coumarate <=> 4-Hydroxystyrene + CO2 (R02952, EC 4.1.1.102). Catalysed by flavin prenyltransferase: FAH67_08435.
L-Tyrosine <=> 3-(4-Hydroxyphenyl)pyruvate. L-Tyrosine + 2-Oxoglutarate <=> 3-(4-Hydroxyphenyl)pyruvate + L-Glutamate (R00734, EC 2.6.1.1, 2.6.1.57, 2.6.1.9). Catalysed by aspartate aminotransferase: FAH67_06520; histidinol-phosphate aminotransferase: FAH67_06975; aromatic-amino-acid transaminase: FAH67_06560.
Dimethylallyl diphosphate <=> tRNA containing 6-isopentenyladenosine. Dimethylallyl diphosphate + tRNA adenine <=> Diphosphate + tRNA containing 6-isopentenyladenosine (R01122, EC 2.5.1.75). Catalysed by tRNA dimethylallyltransferase: miaA (FAH67_03490).
Dimethylallyl diphosphate <=> 1-Hydroxy-2-methyl-2-butenyl 4-diphosphate. Dimethylallyl diphosphate + 2 Oxidized ferredoxin + H2O <=> 1-Hydroxy-2-methyl-2-butenyl 4-diphosphate + 2 Reduced ferredoxin + 2 H+ (R08210, EC 1.17.7.4). Catalysed by 4-hydroxy-3-methylbut-2-en-1-yl diphosphate reductase: ispH.
Menaquinone <=> Menaquinol. Menaquinone + H+ + NADH <=> Menaquinol + NAD+ (R02964, EC 1.6.5.2). Catalysed by NAD(P)H dehydrogenase (quinone): wrbA (FAH67_10615).
Phylloquinol <=> Phylloquinone. Phylloquinone + NADH + H+ <=> Phylloquinol + NAD+ (R03816, EC 1.6.5.2). Catalysed by NAD(P)H dehydrogenase (quinone): wrbA.
L-Valine <=> 3-Methyl-2-oxobutanoic acid. L-Valine + Pyruvate <=> 3-Methyl-2-oxobutanoic acid + L-Alanine (R01215, EC 2.6.1.66). Catalysed by valine--pyruvate aminotransferase: FAH67_10800; alanine-synthesizing transaminase: FAH67_05190.
2-Oxoglutarate <=> Succinyl-CoA. 2-Oxoglutarate + CoA + NAD+ <=> Succinyl-CoA + CO2 + NADH + H+ (R08549, EC 1.2.1.105). Catalysed by 2-oxoglutarate dehydrogenase E1 component: FAH67_00980; dihydrolipoyl dehydrogenase: lpdA, FAH67_05435; 2-oxoglutarate dehydrogenase E2 component (dihydrolipoamide succinyltransferase): odhB (FAH67_00985).
L-Glutamate <=> N-Acetyl-L-glutamate. Acetyl-CoA + L-Glutamate <=> CoA + N-Acetyl-L-glutamate (R00259, EC 2.3.1.1). Catalysed by glutamate N-acetyltransferase / amino-acid N-acetyltransferase: argJ (FAH67_00115); amino-acid N-acetyltransferase: argA (FAH67_10500).
N-Acetyl-L-glutamate <=> N-Acetyl-L-glutamate 5-phosphate. ATP + N-Acetyl-L-glutamate <=> ADP + N-Acetyl-L-glutamate 5-phosphate (R02649, EC 2.7.2.8). Catalysed by acetylglutamate kinase: argB (FAH67_02675).
Uroporphyrinogen I <=> Coproporphyrinogen I. Uroporphyrinogen I <=> Coproporphyrinogen I + 4 CO2 (R04972, EC 4.1.1.37). Catalysed by uroporphyrinogen decarboxylase: FAH67_02960.
Heme <=> Biliverdin-IX-delta. Heme + 3 Reduced acceptor + 3 Oxygen <=> Biliverdin-IX-delta + CO + Fe2+ + 3 Acceptor + 3 H2O (R11816, EC 1.14.99.58). Catalysed by heme oxygenase (biliverdin-IX-beta and delta-forming): FAH67_06335.
3-Phospho-D-glycerate <=> 3-Phospho-D-glyceroyl phosphate. ATP + 3-Phospho-D-glycerate <=> ADP + 3-Phospho-D-glyceroyl phosphate (R01512, EC 2.7.2.3). Catalysed by phosphoglycerate kinase: FAH67_09680.
L-Serine <=> Pyruvate. L-Serine <=> Pyruvate + Ammonia (R00220, EC 4.3.1.17, 4.3.1.19). Catalysed by L-serine dehydratase: FAH67_00050; threonine dehydratase: ilvA (FAH67_04085).
L-Serine <=> O-Phospho-L-serine. O-Phospho-L-serine + H2O <=> L-Serine + Orthophosphate (R00582, EC 3.1.3.3). Catalysed by phosphoserine phosphatase: serB (FAH67_00190).
O-Phospho-L-serine <=> 3-Phosphonooxypyruvate. O-Phospho-L-serine + 2-Oxoglutarate <=> 3-Phosphonooxypyruvate + L-Glutamate (R04173, EC 2.6.1.52). Catalysed by phosphoserine aminotransferase: serC (FAH67_01225).
2-(2'-Methylthio)ethylmalic acid <=> 3-(2'-Methylthio)ethylmalic acid (R08620, EC 4.2.1.170). Catalysed by 3-isopropylmalate/(R)-2-methylmalate dehydratase large subunit: leuC.
2-Oxo-5-methylthiopentanoic acid <=> Homomethionine. 2-Oxo-5-methylthiopentanoic acid + L-Amino acid <=> Homomethionine + 2-Oxo acid (R08622, EC 2.6.1.-). Catalysed by branched-chain amino acid aminotransferase: ilvE.
L-Homocysteine <=> L-Methionine. 5-Methyltetrahydropteroyltri-L-glutamate + L-Homocysteine <=> Tetrahydropteroyltri-L-glutamate + L-Methionine (R04405, EC 2.1.1.14). Catalysed by 5-methyltetrahydropteroyltriglutamate--homocysteine methyltransferase: metE (FAH67_00835).
2-Phospho-D-glycerate <=> Phosphoenolpyruvate. 2-Phospho-D-glycerate <=> Phosphoenolpyruvate + H2O (R00658, EC 4.2.1.11). Catalysed by enolase 1/2/3: FAH67_02670.
2-Phospho-D-glycerate <=> 3-Phospho-D-glycerate (R01518, EC 5.4.2.11). Catalysed by 2,3-bisphosphoglycerate-dependent phosphoglycerate mutase: FAH67_07675.
Ammonia <=> L-Glutamine. L-Glutamine + H2O <=> L-Glutamate + Ammonia (R00256, EC 6.3.5.5). Catalysed by carbamoyl-phosphate synthase large subunit: carB; carbamoyl-phosphate synthase small subunit: carA.
L-Proline <=> (S)-1-Pyrroline-5-carboxylate. L-Proline + NAD+ <=> (S)-1-Pyrroline-5-carboxylate + NADH + H+ (R01248, EC 1.5.1.2). Catalysed by pyrroline-5-carboxylate reductase: FAH67_09710.
L-Proline <=> (S)-1-Pyrroline-5-carboxylate. L-Proline + NADP+ <=> (S)-1-Pyrroline-5-carboxylate + NADPH + H+ (R01251, EC 1.5.1.2). Catalysed by pyrroline-5-carboxylate reductase: FAH67_09710.
L-Proline <=> (S)-1-Pyrroline-5-carboxylate. L-Proline + Quinone <=> (S)-1-Pyrroline-5-carboxylate + Hydroquinone (R01253, EC 1.5.5.2). Catalysed by RHH-type transcriptional regulator, proline utilization regulon repressor / proline dehydrogenase / delta 1-pyrroline-5-carboxylate dehydrogenase: putA (FAH67_06485).
Links D-Glyceraldehyde and D-Glycerate. D-Glyceraldehyde + NAD+ + H2O <=> D-Glycerate + NADH + H+ (R01752, EC 1.2.1.3). Catalysed by aldehyde dehydrogenase (NAD+): FAH67_06180.
CDP-diacylglycerol <=> Phosphatidylserine. CDP-diacylglycerol + L-Serine <=> CMP + Phosphatidylserine (R01800, EC 2.7.8.8). Catalysed by CDP-diacylglycerol---serine O-phosphatidyltransferase: pssA (FAH67_02365).
Phosphatidylserine <=> Phosphatidylethanolamine. Phosphatidylserine <=> Phosphatidylethanolamine + CO2 (R02055, EC 4.1.1.65). Catalysed by phosphatidylserine decarboxylase: FAH67_01040.
Phosphatidate <=> CDP-diacylglycerol. CTP + Phosphatidate <=> Diphosphate + CDP-diacylglycerol (R01799, EC 2.7.7.41). Catalysed by phosphatidate cytidylyltransferase: FAH67_07370, FAH67_08800.
Phosphatidate <=> 1-Acyl-sn-glycerol 3-phosphate. Phosphatidate + CoA <=> 1-Acyl-sn-glycerol 3-phosphate + Acyl-CoA (R02241, EC 2.3.1.51). Catalysed by 1-acyl-sn-glycerol-3-phosphate acyltransferase: FAH67_05120, FAH67_05445, FAH67_10685.
1,2-Diacyl-sn-glycerol <=> Phosphatidate. ATP + 1,2-Diacyl-sn-glycerol <=> ADP + Phosphatidate (R02240, EC 2.7.1.107). Catalysed by diacylglycerol kinase (ATP): FAH67_01795.
Phosphatidylcholine <=> (9Z,12Z,15Z)-Octadecatrienoic acid. Phosphatidylcholine + H2O <=> 1-Acyl-sn-glycero-3-phosphocholine + (9Z,12Z,15Z)-Octadecatrienoic acid (R07859, EC 3.1.1.4). Catalysed by phospholipase A1/A2: FAH67_00240.
Phosphatidylcholine <=> (9Z,12Z,15Z)-Octadecatrienoic acid. Phosphatidylcholine + H2O <=> 2-Acyl-sn-glycero-3-phosphocholine + (9Z,12Z,15Z)-Octadecatrienoic acid (R07860, EC 3.1.1.32). Catalysed by phospholipase A1/A2: FAH67_00240.
ADP <=> ATP. ATP + NDP <=> ADP + Nucleoside triphosphate (R00331, EC 2.7.4.6). Catalysed by nucleoside-diphosphate kinase: FAH67_04800.
N-Acetyl-L-glutamate 5-semialdehyde <=> N-Acetyl-L-glutamate 5-phosphate. N-Acetyl-L-glutamate 5-semialdehyde + Orthophosphate + NADP+ <=> N-Acetyl-L-glutamate 5-phosphate + NADPH + H+ (R03443, EC 1.2.1.38). Catalysed by N-acetyl-gamma-glutamyl-phosphate reductase: FAH67_00160.
S-Adenosylmethioninamine + Putrescine <=> Spermidine. S-Adenosylmethioninamine + Putrescine <=> 5'-Methylthioadenosine + Spermidine (R01920, EC 2.5.1.16). Catalysed by spermidine synthase: FAH67_02040, FAH67_05315.
sn-Glycerol 3-phosphate <=> Glycerone phosphate. sn-Glycerol 3-phosphate + NAD+ <=> Glycerone phosphate + NADH + H+ (R00842, EC 1.1.1.94). Catalysed by glycerol-3-phosphate dehydrogenase (NAD(P)+): FAH67_11175.
sn-Glycerol 3-phosphate <=> Glycerone phosphate. sn-Glycerol 3-phosphate + NADP+ <=> Glycerone phosphate + NADPH + H+ (R00844, EC 1.1.1.94). Catalysed by glycerol-3-phosphate dehydrogenase (NAD(P)+): FAH67_11175.
sn-Glycerol 3-phosphate <=> 1-Acyl-sn-glycerol 3-phosphate. Acyl phosphate + sn-Glycerol 3-phosphate <=> 1-Acyl-sn-glycerol 3-phosphate + Orthophosphate (R12241, EC 2.3.1.275). Catalysed by acyl phosphate:glycerol-3-phosphate acyltransferase: plsY (FAH67_05340).
D-Ribulose 5-phosphate <=> D-Xylulose 5-phosphate (R01529, EC 5.1.3.1). Catalysed by ribulose-phosphate 3-epimerase: FAH67_04985.
2-Polyprenyl-6-methoxy-1,4-benzoquinone <=> 2-Polyprenyl-3-methyl-6-methoxy-1,4-benzoquinone. 2-Polyprenyl-6-methoxy-1,4-benzoquinone + S-Adenosyl-L-methionine <=> 2-Polyprenyl-3-methyl-6-methoxy-1,4-benzoquinone + S-Adenosyl-L-homocysteine (R08774). Catalysed by demethylmenaquinone methyltransferase / 2-methoxy-6-polyprenyl-1,4-benzoquinol methylase: ubiE.
D-Fructose 1,6-bisphosphate <=> Glycerone phosphate + D-Glyceraldehyde 3-phosphate (R01068, EC 4.1.2.13). Catalysed by fructose-bisphosphate aldolase, class II: FAH67_00275.
D-Glyceraldehyde 3-phosphate <=> Glycerone phosphate (R01015, EC 5.3.1.1). Catalysed by triosephosphate isomerase (TIM): FAH67_08455.
D-Glyceraldehyde 3-phosphate <=> 3-Phospho-D-glyceroyl phosphate. D-Glyceraldehyde 3-phosphate + Orthophosphate + NAD+ <=> 3-Phospho-D-glyceroyl phosphate + NADH + H+ (R01061, EC 1.2.1.12). Catalysed by glyceraldehyde 3-phosphate dehydrogenase (phosphorylating): gap (FAH67_08335), gap (FAH67_09475).
D-Glyceraldehyde 3-phosphate + D-Fructose 6-phosphate <=> D-Erythrose 4-phosphate + D-Xylulose 5-phosphate. D-Fructose 6-phosphate + D-Glyceraldehyde 3-phosphate <=> D-Erythrose 4-phosphate + D-Xylulose 5-phosphate (R01067, EC 2.2.1.1). Catalysed by transketolase: tkt (FAH67_02515).
D-Glyceraldehyde 3-phosphate + Sedoheptulose 7-phosphate <=> D-Xylulose 5-phosphate + D-Ribose 5-phosphate. Sedoheptulose 7-phosphate + D-Glyceraldehyde 3-phosphate <=> D-Ribose 5-phosphate + D-Xylulose 5-phosphate (R01641, EC 2.2.1.1). Catalysed by transketolase: tkt.
D-Ribose 5-phosphate <=> 5-Phospho-alpha-D-ribose 1-diphosphate. ATP + D-Ribose 5-phosphate <=> AMP + 5-Phospho-alpha-D-ribose 1-diphosphate (R01049, EC 2.7.6.1). Catalysed by ribose-phosphate pyrophosphokinase: FAH67_03385.
D-Ribose 5-phosphate <=> D-Ribulose 5-phosphate (R01056, EC 5.3.1.6). Catalysed by ribose 5-phosphate isomerase A: rpiA (FAH67_04595); ribose 5-phosphate isomerase B: FAH67_02845.
D-Glyceraldehyde 3-phosphate + Sedoheptulose 7-phosphate <=> D-Erythrose 4-phosphate + D-Fructose 6-phosphate. Sedoheptulose 7-phosphate + D-Glyceraldehyde 3-phosphate <=> D-Erythrose 4-phosphate + D-Fructose 6-phosphate (R08575, EC 2.2.1.2). Catalysed by transaldolase: tal (FAH67_07790).
D-Fructose 6-phosphate <=> D-Fructose 1,6-bisphosphate. D-Fructose 1,6-bisphosphate + H2O <=> D-Fructose 6-phosphate + Orthophosphate (R00762, EC 3.1.3.11). Catalysed by fructose-1,6-bisphosphatase I: FAH67_05015.
2-Oxoadipate <=> Glutaryl-CoA. 2-Oxoadipate + CoA + NAD+ <=> Glutaryl-CoA + CO2 + NADH + H+ (R01933, EC 1.2.1.-). Catalysed by dihydrolipoyl dehydrogenase: lpdA, FAH67_05435; 2-oxoglutarate dehydrogenase E2 component (dihydrolipoamide succinyltransferase): odhB.
Indole <=> L-Tryptophan. L-Serine + Indole <=> L-Tryptophan + H2O (R00674, EC 4.2.1.20). Catalysed by tryptophan synthase alpha chain: FAH67_02010; tryptophan synthase beta chain: trpB.
S-Adenosyl-L-methionine <=> S-Adenosylmethioninamine. S-Adenosyl-L-methionine + H+ <=> S-Adenosylmethioninamine + CO2 (R00178, EC 4.1.1.50). Catalysed by S-adenosylmethionine decarboxylase: speD (FAH67_01315).
Prephenate <=> 3-(4-Hydroxyphenyl)pyruvate. Prephenate + NAD+ <=> 3-(4-Hydroxyphenyl)pyruvate + CO2 + NADH + H+ (R01728, EC 1.3.1.12). Catalysed by prephenate dehydrogenase: FAH67_00565.
Isocitrate <=> Oxalosuccinate. Isocitrate + NADP+ <=> Oxalosuccinate + NADPH + H+ (R01899, EC 1.1.1.42). Catalysed by isocitrate dehydrogenase: FAH67_05755.
Oxalosuccinate <=> 2-Oxoglutarate. Oxalosuccinate <=> 2-Oxoglutarate + CO2 (R00268, EC 1.1.1.42). Catalysed by isocitrate dehydrogenase: FAH67_05755.
(S)-Malate <=> Oxaloacetate. (S)-Malate + Quinone <=> Oxaloacetate + Hydroquinone (R00361, EC 1.1.5.4). Catalysed by malate dehydrogenase (quinone): FAH67_10315.
(S)-Malate <=> Fumarate. (S)-Malate <=> Fumarate + H2O (R01082, EC 4.2.1.2). Catalysed by fumarate hydratase, class I: FAH67_02715; fumarate hydratase, class II: fumC (FAH67_01395).
D-Glucose 1-phosphate <=> alpha-D-Glucose 6-phosphate (R00959, EC 5.4.2.2). Catalysed by phosphomannomutase / phosphoglucomutase: FAH67_04980.
alpha-D-Glucose 6-phosphate <=> beta-D-Glucose 6-phosphate (R02739, EC 5.1.3.15, 5.3.1.9). Catalysed by glucose-6-phosphate 1-epimerase: FAH67_00900; glucose-6-phosphate isomerase: FAH67_01355, FAH67_07710.
beta-D-Glucose 6-phosphate <=> D-Glucono-1,5-lactone 6-phosphate. beta-D-Glucose 6-phosphate + NADP+ <=> D-Glucono-1,5-lactone 6-phosphate + NADPH + H+ (R02736, EC 1.1.1.363, 1.1.1.49). Catalysed by glucose-6-phosphate 1-dehydrogenase: zwf (FAH67_01335).
D-Glucono-1,5-lactone 6-phosphate <=> 6-Phospho-D-gluconate. D-Glucono-1,5-lactone 6-phosphate + H2O <=> 6-Phospho-D-gluconate (R02035, EC 3.1.1.31). Catalysed by 6-phosphogluconolactonase: pgl (FAH67_01340).
6-Phospho-D-gluconate <=> D-Ribulose 5-phosphate. 6-Phospho-D-gluconate + NADP+ <=> D-Ribulose 5-phosphate + CO2 + NADPH + H+ (R01528, EC 1.1.1.44). Catalysed by 6-phosphogluconate dehydrogenase: gnd (FAH67_09490).
6-Phospho-D-gluconate <=> D-Ribulose 5-phosphate. 6-Phospho-D-gluconate + NAD+ <=> D-Ribulose 5-phosphate + CO2 + NADH + H+ (R10221, EC 1.1.1.343). Catalysed by 6-phosphogluconate dehydrogenase: gnd.
beta-D-Glucose 6-phosphate <=> D-Glucono-1,5-lactone 6-phosphate. beta-D-Glucose 6-phosphate + NAD+ <=> D-Glucono-1,5-lactone 6-phosphate + NADH + H+ (R10907, EC 1.1.1.363). Catalysed by glucose-6-phosphate 1-dehydrogenase: zwf.
alpha-D-Glucose 6-phosphate <=> beta-D-Fructose 6-phosphate (R02740, EC 5.3.1.9). Catalysed by glucose-6-phosphate isomerase: FAH67_01355, FAH67_07710.
alpha-D-Glucose 6-phosphate <=> D-Fructose 6-phosphate (R13199, EC 5.3.1.9). Catalysed by glucose-6-phosphate isomerase: FAH67_01355, FAH67_07710.
D-Glucose 1-phosphate <=> D-Glucose 6-phosphate (R08639, EC 5.4.2.2). Catalysed by phosphomannomutase / phosphoglucomutase: FAH67_04980.
D-Glucose 6-phosphate <=> D-Glucose. ATP + D-Glucose <=> ADP + D-Glucose 6-phosphate (R00299, EC 2.7.1.2). Catalysed by glucokinase: FAH67_01345.
D-Gluconic acid <=> 6-Phospho-D-gluconate. ATP + D-Gluconic acid <=> ADP + 6-Phospho-D-gluconate (R01737, EC 2.7.1.12). Catalysed by gluconokinase: FAH67_06905.
D-Glucose 6-phosphate <=> D-Fructose 6-phosphate (R00771, EC 5.3.1.9). Catalysed by glucose-6-phosphate isomerase: FAH67_01355, FAH67_07710.
1D-myo-Inositol 3-phosphate <=> myo-Inositol. 1D-myo-Inositol 3-phosphate + H2O <=> myo-Inositol + Orthophosphate (R01187, EC 3.1.3.25). Catalysed by myo-inositol-1(or 4)-monophosphatase: FAH67_02230, FAH67_08175.
Starch <=> D-Glucose 1-phosphate. Starch + Orthophosphate <=> Amylose + D-Glucose 1-phosphate (R02111, EC 2.4.1.1). Catalysed by glycogen phosphorylase: FAH67_02140.
L-Homoserine <=> O-Succinyl-L-homoserine. Succinyl-CoA + L-Homoserine <=> CoA + O-Succinyl-L-homoserine (R01777, EC 2.3.1.46). Catalysed by homoserine O-acetyltransferase/O-succinyltransferase: FAH67_05145.
O-Succinyl-L-homoserine <=> Succinate + L-Cystathionine. O-Succinyl-L-homoserine + L-Cysteine <=> L-Cystathionine + Succinate (R03260, EC 2.5.1.48). Catalysed by cystathionine gamma-synthase: FAH67_03455.
Succinate <=> Succinyl-CoA. ATP + Succinate + CoA <=> ADP + Orthophosphate + Succinyl-CoA (R00405, EC 6.2.1.5). Catalysed by succinyl-CoA synthetase alpha subunit: sucD (FAH67_01010); succinyl-CoA synthetase beta subunit: sucC (FAH67_01005).
Succinate <=> Fumarate. Quinone + Succinate <=> Hydroquinone + Fumarate (R02164, EC 1.3.5.1). Catalysed by succinate dehydrogenase flavoprotein subunit: sdhA (FAH67_00960); succinate dehydrogenase iron-sulfur subunit: FAH67_00965; succinate dehydrogenase cytochrome b subunit: sdhC (FAH67_00950); succinate dehydrogenase membrane anchor subunit: sdhD (FAH67_00955).
L-Threonine <=> 2-Oxobutanoate. L-Threonine <=> 2-Oxobutanoate + Ammonia (R00996, EC 4.3.1.19). Catalysed by threonine dehydratase: ilvA.
Fe-coproporphyrin III <=> Coproporphyrin III. Fe-coproporphyrin III + 2 H+ <=> Coproporphyrin III + Fe2+ (R11329, EC 4.99.1.9). Catalysed by protoporphyrin/coproporphyrin ferrochelatase: FAH67_01955.
Aminofructose 6-phosphate <=> Iminoerythrose 4-phosphate. Aminofructose 6-phosphate + D-Ribose 5-phosphate <=> Iminoerythrose 4-phosphate + Sedoheptulose 7-phosphate (R06590, EC 2.2.1.1). Catalysed by transketolase: tkt.
AMP <=> ADP. ATP + AMP <=> 2 ADP (R00127, EC 2.7.4.3). Catalysed by adenylate kinase: FAH67_02415.
IMP <=> 1-(5'-Phosphoribosyl)-5-formamido-4-imidazolecarboxamide. IMP + H2O <=> 1-(5'-Phosphoribosyl)-5-formamido-4-imidazolecarboxamide (R01127, EC 3.5.4.10). Catalysed by phosphoribosylaminoimidazolecarboxamide formyltransferase / IMP cyclohydrolase: purH (FAH67_00470).
IMP <=> Xanthosine 5'-phosphate. IMP + NAD+ + H2O <=> Xanthosine 5'-phosphate + NADH + H+ (R01130, EC 1.1.1.205). Catalysed by IMP dehydrogenase: guaB (FAH67_05025).
Xanthosine 5'-phosphate <=> Xanthine. Xanthosine 5'-phosphate + Diphosphate <=> Xanthine + 5-Phospho-alpha-D-ribose 1-diphosphate (R02142, EC 2.4.2.8). Catalysed by hypoxanthine phosphoribosyltransferase: FAH67_08930.
Xanthosine 5'-phosphate <=> Xanthosine. Xanthosine 5'-phosphate + H2O <=> Xanthosine + Orthophosphate (R02719, EC 3.1.3.5). Catalysed by 5'/3'-nucleotidase: surE (FAH67_03530).
L-Asparagine <=> L-Aspartate. L-Asparagine + H2O <=> L-Aspartate + Ammonia (R00485, EC 3.5.1.1). Catalysed by L-asparaginase: FAH67_01545.
Ethanol <=> Acetaldehyde. Ethanol + NAD+ <=> Acetaldehyde + NADH + H+ (R00754, EC 1.1.1.1). Catalysed by acetaldehyde dehydrogenase / alcohol dehydrogenase: adhE (FAH67_08100); alcohol dehydrogenase, propanol-preferring: adhP (FAH67_06175).
5-Phosphoribosylamine <=> 5-Phospho-alpha-D-ribose 1-diphosphate. 5-Phosphoribosylamine + Diphosphate + L-Glutamate <=> L-Glutamine + 5-Phospho-alpha-D-ribose 1-diphosphate + H2O (R01072, EC 2.4.2.14). Catalysed by amidophosphoribosyltransferase: purF (FAH67_05350).
L-Leucine <=> 4-Methyl-2-oxopentanoate. L-Leucine + 2-Oxoglutarate <=> 4-Methyl-2-oxopentanoate + L-Glutamate (R01090, EC 2.6.1.42). Catalysed by branched-chain amino acid aminotransferase: ilvE.
beta-D-Glucose <=> beta-D-Glucose 6-phosphate. ATP + beta-D-Glucose <=> ADP + beta-D-Glucose 6-phosphate (R01600, EC 2.7.1.2). Catalysed by glucokinase: FAH67_01345.
Apo-[acyl-carrier protein] <=> Acyl-carrier protein. CoA + Apo-[acyl-carrier protein] <=> Adenosine 3',5'-bisphosphate + Acyl-carrier protein (R01625, EC 2.7.8.7). Catalysed by holo-[acyl-carrier protein] synthase: FAH67_03925.
alpha-D-Glucose <=> alpha-D-Glucose 6-phosphate. ATP + alpha-D-Glucose <=> ADP + alpha-D-Glucose 6-phosphate (R01786, EC 2.7.1.2). Catalysed by glucokinase: FAH67_01345.
N-Acetylornithine <=> N-Acetyl-L-glutamate 5-semialdehyde. N-Acetylornithine + 2-Oxoglutarate <=> N-Acetyl-L-glutamate 5-semialdehyde + L-Glutamate (R02283, EC 2.6.1.11). Catalysed by acetylornithine/N-succinyldiaminopimelate aminotransferase: astC (FAH67_03725).
(R,R)-Butane-2,3-diol <=> (R)-Acetoin. (R,R)-Butane-2,3-diol + NAD+ <=> (R)-Acetoin + NADH + H+ (R02946, EC 1.1.1.4). Catalysed by (R,R)-butanediol dehydrogenase / meso-butanediol dehydrogenase / diacetyl reductase: FAH67_01160.
5-Phosphoribosylamine <=> 5'-Phosphoribosylglycinamide. ATP + 5-Phosphoribosylamine + Glycine <=> ADP + Orthophosphate + 5'-Phosphoribosylglycinamide (R04144, EC 6.3.4.13). Catalysed by phosphoribosylamine---glycine ligase: purD (FAH67_09435).
5'-Phosphoribosylglycinamide <=> 5'-Phosphoribosyl-N-formylglycinamide. 10-Formyltetrahydrofolate + 5'-Phosphoribosylglycinamide <=> Tetrahydrofolate + 5'-Phosphoribosyl-N-formylglycinamide (R04325, EC 2.1.2.2). Catalysed by phosphoribosylglycinamide formyltransferase 1: FAH67_01650.
5'-Phosphoribosyl-N-formylglycinamide <=> 2-(Formamido)-N1-(5'-phosphoribosyl)acetamidine. ATP + 5'-Phosphoribosyl-N-formylglycinamide + L-Glutamine + H2O <=> ADP + Orthophosphate + 2-(Formamido)-N1-(5'-phosphoribosyl)acetamidine + L-Glutamate (R04463, EC 6.3.5.3). Catalysed by phosphoribosylformylglycinamidine synthase: purL (FAH67_03710).
2-(Formamido)-N1-(5'-phosphoribosyl)acetamidine <=> Aminoimidazole ribotide. ATP + 2-(Formamido)-N1-(5'-phosphoribosyl)acetamidine <=> ADP + Orthophosphate + Aminoimidazole ribotide (R04208, EC 6.3.3.1). Catalysed by phosphoribosylformylglycinamidine cyclo-ligase: FAH67_03970.
Aminoimidazole ribotide <=> 5-Carboxyamino-1-(5-phospho-D-ribosyl)imidazole. ATP + Aminoimidazole ribotide + HCO3- <=> ADP + Orthophosphate + 5-Carboxyamino-1-(5-phospho-D-ribosyl)imidazole (R07404, EC 6.3.4.18). Catalysed by 5-(carboxyamino)imidazole ribonucleotide synthase: FAH67_04890.
5-Carboxyamino-1-(5-phospho-D-ribosyl)imidazole <=> 1-(5-Phospho-D-ribosyl)-5-amino-4-imidazolecarboxylate (R07405, EC 5.4.99.18). Catalysed by 5-(carboxyamino)imidazole ribonucleotide mutase: purE (FAH67_03585).
1-(5-Phospho-D-ribosyl)-5-amino-4-imidazolecarboxylate <=> 1-(5'-Phosphoribosyl)-5-amino-4-(N-succinocarboxamide)-imidazole. ATP + 1-(5-Phospho-D-ribosyl)-5-amino-4-imidazolecarboxylate + L-Aspartate <=> ADP + Orthophosphate + 1-(5'-Phosphoribosyl)-5-amino-4-(N-succinocarboxamide)-imidazole (R04591, EC 6.3.2.6). Catalysed by phosphoribosylaminoimidazole-succinocarboxamide synthase: FAH67_04650.
1-(5'-Phosphoribosyl)-5-amino-4-(N-succinocarboxamide)-imidazole <=> 1-(5'-Phosphoribosyl)-5-amino-4-imidazolecarboxamide. 1-(5'-Phosphoribosyl)-5-amino-4-(N-succinocarboxamide)-imidazole <=> Fumarate + 1-(5'-Phosphoribosyl)-5-amino-4-imidazolecarboxamide (R04559, EC 4.3.2.2). Catalysed by adenylosuccinate lyase: purB (FAH67_09420).
1-(5'-Phosphoribosyl)-5-amino-4-imidazolecarboxamide <=> 1-(5'-Phosphoribosyl)-5-formamido-4-imidazolecarboxamide. 10-Formyltetrahydrofolate + 1-(5'-Phosphoribosyl)-5-amino-4-imidazolecarboxamide <=> Tetrahydrofolate + 1-(5'-Phosphoribosyl)-5-formamido-4-imidazolecarboxamide (R04560, EC 2.1.2.3). Catalysed by phosphoribosylaminoimidazolecarboxamide formyltransferase / IMP cyclohydrolase: purH.
2-Octaprenyl-6-methoxy-1,4-benzoquinone <=> 2-Octaprenyl-3-methyl-6-methoxy-1,4-benzoquinone. 2-Octaprenyl-6-methoxy-1,4-benzoquinone + S-Adenosyl-L-methionine <=> 2-Octaprenyl-3-methyl-6-methoxy-1,4-benzoquinone + S-Adenosyl-L-homocysteine (R04990). Catalysed by demethylmenaquinone methyltransferase / 2-methoxy-6-polyprenyl-1,4-benzoquinol methylase: ubiE.
2-Octaprenyl-3-methyl-5-hydroxy-6-methoxy-1,4-benzoquinone <=> Ubiquinone-8. 2-Octaprenyl-3-methyl-5-hydroxy-6-methoxy-1,4-benzoquinone + S-Adenosyl-L-methionine <=> Ubiquinone-8 + S-Adenosyl-L-homocysteine (R05614, EC 2.1.1.64). Catalysed by 2-polyprenyl-6-hydroxyphenyl methylase / 3-demethylubiquinone-9 3-methyltransferase: ubiG.
meso-2,3-Butanediol <=> (S)-Acetoin. meso-2,3-Butanediol + NAD+ <=> (S)-Acetoin + NADH + H+ (R10504, EC 1.1.1.-). Catalysed by (R,R)-butanediol dehydrogenase / meso-butanediol dehydrogenase / diacetyl reductase: FAH67_01160.
UDP-glucose <=> D-Glucose 1-phosphate. UTP + D-Glucose 1-phosphate <=> Diphosphate + UDP-glucose (R00289, EC 2.7.7.9). Catalysed by UTP--glucose-1-phosphate uridylyltransferase: galU (FAH67_05560).
Prephytoene diphosphate <=> all-trans-Phytoene + Diphosphate (R07270, EC 2.5.1.32). Catalysed by 15-cis-phytoene synthase: hpnD.
Enzyme N6-(dihydrolipoyl)lysine + NAD+ <=> Enzyme N6-(lipoyl)lysine + NADH + H+ (R07618, EC 1.8.1.4). Catalysed by dihydrolipoyl dehydrogenase: lpdA, FAH67_05435.

## Other genes on the map
plsX (FAH67_11385): phosphate acyltransferase PlsX [K03621; EC 2.3.1.274]

This pathway is Biosynthesis of secondary metabolites - Neisseria flavescens.
KEGG pathway nfv01110

## Modules complete in this genome
Cysteine biosynthesis, serine => cysteine (M00021)
Shikimate pathway, phosphoenolpyruvate + erythrose-4P => chorismate (M00022)
Tryptophan biosynthesis, chorismate => tryptophan (M00023)
Phenylalanine biosynthesis, chorismate => phenylpyruvate => phenylalanine (M00024)
Histidine biosynthesis, PRPP => histidine (M00026)
Threonine biosynthesis, aspartate => homoserine => threonine (M00018)
Heme biosynthesis, plants and bacteria, glutamate => heme (M00121)
Leucine biosynthesis, 2-oxoisovalerate => 2-oxoisocaproate (M00432)
dTDP-L-Rha biosynthesis, Glc-1P => dTDP-L-Rha (M00793)
